A KEGG organism pathway
Organism: Bifidobacterium animalis subsp. lactis B420 (Prokaryotes > Bacteria > Actinomycetota > Bifidobacterium)
Genes are placed on KEGG's reference pathway by orthology. The organism may not use every step.

[Reaction sequence 1]
(1) L-Aspartate => 4-Phospho-L-aspartate. ATP + L-Aspartate <=> ADP + 4-Phospho-L-aspartate (R00480, EC 2.7.2.4). Catalysed by aspartate kinase: W7Y_0209.
(2) 4-Phospho-L-aspartate => L-Aspartate 4-semialdehyde. L-Aspartate 4-semialdehyde + Orthophosphate + NADP+ <=> 4-Phospho-L-aspartate + NADPH + H+ (R02291, EC 1.2.1.11). Catalysed by aspartate-semialdehyde dehydrogenase: W7Y_0211.
(3) L-Aspartate 4-semialdehyde => (2S,4S)-4-Hydroxy-2,3,4,5-tetrahydrodipicolinate. L-Aspartate 4-semialdehyde + Pyruvate <=> (2S,4S)-4-Hydroxy-2,3,4,5-tetrahydrodipicolinate + H2O (R10147, EC 4.3.3.7). Catalysed by 4-hydroxy-tetrahydrodipicolinate synthase: W7Y_1334.
(4) (2S,4S)-4-Hydroxy-2,3,4,5-tetrahydrodipicolinate => 2,3,4,5-Tetrahydrodipicolinate. 2,3,4,5-Tetrahydrodipicolinate + NAD+ + H2O <=> (2S,4S)-4-Hydroxy-2,3,4,5-tetrahydrodipicolinate + NADH + H+ (R04198, EC 1.17.1.8). Catalysed by 4-hydroxy-tetrahydrodipicolinate reductase: W7Y_1335. Alternatively: 2,3,4,5-Tetrahydrodipicolinate + NADP+ + H2O <=> (2S,4S)-4-Hydroxy-2,3,4,5-tetrahydrodipicolinate + NADPH + H+ (R04199, EC 1.17.1.8). Catalysed by 4-hydroxy-tetrahydrodipicolinate reductase: W7Y_1335.
(5) 2,3,4,5-Tetrahydrodipicolinate => N-Succinyl-2-L-amino-6-oxoheptanedioate. Succinyl-CoA + 2,3,4,5-Tetrahydrodipicolinate + H2O <=> CoA + N-Succinyl-2-L-amino-6-oxoheptanedioate (R04365, EC 2.3.1.117). Catalysed by 2,3,4,5-tetrahydropyridine-2,6-dicarboxylate N-succinyltransferase: W7Y_0542.
(6) N-Succinyl-2-L-amino-6-oxoheptanedioate <=> N-Succinyl-LL-2,6-diaminoheptanedioate. N-Succinyl-LL-2,6-diaminoheptanedioate + 2-Oxoglutarate <=> N-Succinyl-2-L-amino-6-oxoheptanedioate + L-Glutamate (R04475, EC 2.6.1.17). Catalysed by acetylornithine/N-succinyldiaminopimelate aminotransferase: W7Y_0725.
(7) N-Succinyl-LL-2,6-diaminoheptanedioate => LL-2,6-Diaminoheptanedioate. N-Succinyl-LL-2,6-diaminoheptanedioate + H2O <=> Succinate + LL-2,6-Diaminoheptanedioate (R02734, EC 3.5.1.18). Catalysed by succinyl-diaminopimelate desuccinylase: W7Y_0299.
(8) LL-2,6-Diaminoheptanedioate <=> meso-2,6-Diaminoheptanedioate (R02735, EC 5.1.1.7). Catalysed by diaminopimelate epimerase: W7Y_1266.
(9) meso-2,6-Diaminoheptanedioate => L-Lysine. meso-2,6-Diaminoheptanedioate <=> L-Lysine + CO2 (R00451, EC 4.1.1.20). Catalysed by diaminopimelate decarboxylase: W7Y_1414.

[Further reactions]
* meso-2,6-Diaminoheptanedioate => UDP-N-acetylmuramoyl-L-alanyl-gamma-D-glutamyl-meso-2,6-diaminopimelate. ATP + UDP-N-acetylmuramoyl-L-alanyl-D-glutamate + meso-2,6-Diaminoheptanedioate <=> ADP + Orthophosphate + UDP-N-acetylmuramoyl-L-alanyl-gamma-D-glutamyl-meso-2,6-diaminopimelate (R02788, EC 6.3.2.13). Catalysed by UDP-N-acetylmuramoyl-L-alanyl-D-glutamate--2,6-diaminopimelate ligase: W7Y_1169.
* UDP-N-acetylmuramoyl-L-alanyl-gamma-D-glutamyl-meso-2,6-diaminopimelate => UDP-N-acetylmuramoyl-L-alanyl-D-glutamyl-6-carboxy-L-lysyl-D-alanyl-D-alanine. ATP + UDP-N-acetylmuramoyl-L-alanyl-gamma-D-glutamyl-meso-2,6-diaminopimelate + D-Alanyl-D-alanine <=> ADP + Orthophosphate + UDP-N-acetylmuramoyl-L-alanyl-D-glutamyl-6-carboxy-L-lysyl-D-alanyl-D-alanine (R04617, EC 6.3.2.10). Catalysed by UDP-N-acetylmuramoyl-tripeptide--D-alanyl-D-alanine ligase: W7Y_1206.
* L-Homoserine <=> L-Aspartate 4-semialdehyde. L-Homoserine + NAD+ <=> L-Aspartate 4-semialdehyde + NADH + H+ (R01773, EC 1.1.1.3). Catalysed by homoserine dehydrogenase: W7Y_1413.
* L-Homoserine <=> L-Aspartate 4-semialdehyde. L-Homoserine + NADP+ <=> L-Aspartate 4-semialdehyde + NADPH + H+ (R01775, EC 1.1.1.3). Catalysed by homoserine dehydrogenase: W7Y_1413.

This pathway is Lysine biosynthesis - Bifidobacterium animalis subsp. lactis B420.
KEGG pathway blw00300
Class: Metabolism > Amino acid metabolism

[Modules complete in this genome]
* Lysine biosynthesis, succinyl-DAP pathway, aspartate => lysine (M00016)
